Path2Models BMID000000141670: Tropane, piperidine and pyridine alkaloid biosynthesis
Organism: Neorickettsia risticii (strain Illinois)
2 reactions and 1 gene.
The model assigns no subsystems; reactions are grouped by the KEGG pathway of their KEGG reaction, so a group may be only a fragment of its pathway. Arrows are two-way because the pipeline did not curate directions.

- 2-oxoglutarate + L-phenylalanine <=> keto-phenylpyruvate + L-glutamate in the intracellular. L-Phenylalanine:2-oxoglutarate aminotransferase (EC 2.6.1.1, 2.6.1.24, 2.6.1.42, 2.6.1.5, 2.6.1.57, 2.6.1.58, 2.6.1.60, 2.6.1.7, 2.6.1.9), encoded by NRI_0730.
- pyruvate + L-phenylalanine <=> keto-phenylpyruvate + L-alanine zwitterion in the intracellular. L-phenylalanine:pyruvate aminotransferase (EC 2.6.1.58), encoded by NRI_0730.